One subsystem of KBase model GCF_000024365.1, a genome-scale metabolic model of Nakamurella multipartita DSM 44233: 3 reactions and 1 gene.
The model file names no subsystems; reactions are grouped by the subsystem or pathway that their identifiers have in BiGG, VMH, KEGG or MetaCyc, so a group may be only a fragment of its pathway.

1. Geranylgeranyl-diphosphate:geranylgeranyl-diphosphate geranylgeranyltransferase, EC 2.5.1.32, 2.5.1.99
   2 Geranylgeranyl diphosphate -> PPi + H+ + Prephytoene diphosphate  (cytosol)
   Genes: NAMU_RS12440

2. prephytoene diphosphate:geranylgeranyl-diphosphate geranylgeranyltransferase, EC 2.5.1.32
   Prephytoene diphosphate -> PPi + H+ + 15-cis-Phytoene  (cytosol)
   Genes: NAMU_RS12440

3. prephytoene diphosphate:geranylgeranyl-diphosphate geranylgeranyltransferase, EC 2.5.1.32
   Prephytoene diphosphate -> PPi + H+ + Phytoene  (cytosol)
   Genes: NAMU_RS12440

Subsystem: Carotenoid biosynthesis